Cardiolipin Biosynthesis CL(13:0/16:0/i-18:0/i-22:0) (SMP0195189)

Organism: Homo sapiens
Category: Metabolite Pathway / Metabolic

Description:
Cardiolipin (CL) is an important component of the inner mitochondrial membrane where it constitutes about 20% of the total lipid composition. It is essential for the optimal function of numerous enzymes that are involved in mitochondrial energy metabolism (Wikipedia). Cardiolipin biosynthesis occurs mainly in the mitochondria, but there also exists an alternative synthesis route for CDP-diacylglycerol that takes place in the endoplasmic reticulum. This second route may supplement this pathway. All membrane-localized enzymes are coloured dark green in the image. First, dihydroxyacetone phosphate (or glycerone phosphate) from glycolysis is used by the cytosolic enzyme glycerol-3-phosphate dehydrogenase [NAD(+)] to synthesize sn-glycerol 3-phosphate. Second, the mitochondrial outer membrane enzyme glycerol-3-phosphate acyltransferase esterifies an acyl-group to the sn-1 position of sn-glycerol 3-phosphate to form 1-acyl-sn-glycerol 3-phosphate (lysophosphatidic acid or LPA). Third, the enzyme 1-acyl-sn-glycerol-3-phosphate acyltransferase converts LPA into phosphatidic acid (PA or 1,2-diacyl-sn-glycerol 3-phosphate) by esterifying an acyl-group to the sn-2 position of the glycerol backbone. PA is then transferred to the inner mitochondrial membrane to continue cardiolipin synthesis. Fourth, magnesium-dependent phosphatidate cytidylyltransferase catalyzes the conversion of PA into CDP-diacylglycerol. Fifth, CDP-diacylglycerol--glycerol-3-phosphate 3-phosphatidyltransferase synthesizes phosphatidylglycerophosphate (PGP). Sixth, phosphatidylglycerophosphatase and protein-tyrosine phosphatase dephosphorylates PGP to form phosphatidylglycerol (PG). Last, cardiolipin synthase catalyzes the synthesis of cardiolipin by transferring a phosphatidyl group from a second CDP-diacylglycerol to PG. It requires a divalent metal cation cofactor.

Reactions among these elements:
1. Dihydroxyacetone phosphate + NADH => Glycerol 3-phosphate + NAD; enzyme: Glycerol-3-phosphate dehydrogenase [NAD(+)], cytoplasmic (GPD1)

Proteins:
Glycerol-3-phosphate dehydrogenase [NAD(+)], cytoplasmic (GPD1, P21695); 1-Acyl-sn-glycerol-3-phosphate acyltransferase epsilon (AGPAT5, Q9NUQ2); Phosphatidate cytidylyltransferase 2 (CDS2, O95674); CDP-diacylglycerol--glycerol-3-phosphate 3-phosphatidyltransferase, mitochondrial (PGS1, Q32NB8); Phosphatidylglycerophosphatase and protein-tyrosine phosphatase 1 (PTPMT1, Q8WUK0); Cardiolipin synthase (CRLS1, Q9UJA2); Glycerol-3-phosphate acyltransferase

Genes in the diagram:
GPAM

Metabolites:
CDP-DG(i-18:0/i-22:0); Coenzyme A; Cytidine monophosphate; Cytidine triphosphate; Dihydroxyacetone phosphate; Glycerol 3-phosphate; Hydrogen Ion; NAD; NADH; PG(16:0/16:0); Phosphate; Pyrophosphate; Tridecanoyl-CoA; Water

References:
PMID 16678169, PMID 21173190, PMID 22409430, PMID 18238778, PMID 24549054, PMID 7772607, PMID 14702039, PMID 17974005